modelPP_COL (edkerk/pcSecYeastSpecies): Reactions with no subsystem (part 5 of 117)
Organism: Komagataella phaffii GS115
18080 reactions and 849 genes.

reaction | equation | compartment | EC | gene rule | PMID
Ceramidase (cer1_18) | H2O + Ceramide-1 (Sphinganine:n-C18:0) -> octadecanoate + Sphinganine | cytoplasm | - | PAS_c034_0025 | -
Ceramide delta-4 desaturase (C18:0) | NADP + Ceramide-1 (Sphinganine:n-C18:0) -> H+ + NADPH + Ceramide-1 (Sphinganine:n-C18:1) | cytoplasm | - | PAS_chr3_0939 | -
Ceramidase (cer18d4) | H2O + Ceramide-1 (Sphinganine:n-C18:1) -> octadecanoate + sphingosine | cytoplasm | - | PAS_chr2-2_0252 | -
Sphingosine kinase | ATP + sphingosine -> H+ + ADP + sphingosine 1-phosphate | cytoplasm | - | PAS_chr3_0399 | -
Sphingosine phosphate lyase | sphingosine 1-phosphate -> Ethanolamine phosphate + Hexadecenal | cytoplasm | - | PAS_chr4_0598 | -
Ceramidase (cer18d4) | H2O + Ceramide-1 (Sphinganine:n-C18:1) -> octadecanoate + sphingosine | cytoplasm | - | PAS_c034_0025 | -
Ceramide delta-8 desaturase (C18:1) | NADP + Ceramide-1 (Sphinganine:n-C18:1) -> H+ + NADPH + Ceramide-1 (Sphinganine:n-C18:2) | cytoplasm | - | PAS_chr1-1_0013 | -
Ceramide-2' synthase (18C) | H+ + Oxygen + NADPH + Ceramide-1 (Sphinganine:n-C18:0) -> H2O + NADP + Ceramide-2' (Sphinganine:n-C18:0OH) | cytoplasm | - | PAS_chr3_0535 | -
Glucoceramide synthase (C18OH:0) | UDP-glucose + Ceramide-2' (Sphinganine:n-C18:0OH) -> H+ + UDP + Glucosylceramide (18:0;2/18:0;1) | cytoplasm | - | PAS_chr3_0357 | -
Average glucoceramide | 0.05929 Glucosylceramide (18:2;2/16:0;1) + 0.05758 Glucosylceramide (19:2;2/16:0;1) + 0.02209 Glucosylceramide (18:0;2/18:0;1) + 0.03422 Glucosylceramide (18:1;2/18:0;1) + 0.22541 Glucosylceramide (18:2;2/18:0;1) + 0.60141 Glucosylceramide (19:2;2/18:0;1) -> Average glucosylceramide | cytoplasm | - | - | -
Ceramide delta-4 desaturase (C18OH) | NADP + Ceramide-2' (Sphinganine:n-C18:0OH) -> H+ + NADPH + Ceramide-2' (Sphinganine:n-C18:1OH) | cytoplasm | - | PAS_chr3_0939 | -
Glucoceramide synthase (C18OH:1) | UDP-glucose + Ceramide-2' (Sphinganine:n-C18:1OH) -> H+ + UDP + Glucosylceramide (18:1;2/18:0;1) | cytoplasm | - | PAS_chr3_0357 | -
Ceramide delta-8 desaturase (C18OH:1) | NADP + Ceramide-2' (Sphinganine:n-C18:1OH) -> H+ + NADPH + Ceramide-2' (Sphinganine:n-C18:2OH) | cytoplasm | - | PAS_chr1-1_0013 | -
Glucoceramide synthase (C18OH:2) | UDP-glucose + Ceramide-2' (Sphinganine:n-C18:2OH) -> H+ + UDP + Glucosylceramide (18:2;2/18:0;1) | cytoplasm | - | PAS_chr3_0357 | -
Inositol phosphorylceramide synthase (ceramide-1, 18C), yeast-specific | Ceramide-1 (Sphinganine:n-C18:0) + phosphatidyl-1D-myo-inositol, yeast-specific -> 1,2-Diacylglycerol, yeast-specific + Inositol phosphorylceramide, ceramide-1 (18C), yeast-specific | cytoplasm | - | PAS_chr2-2_0330 | -
inositol phosphorylceramide, ceramide-1 (18C) phospholipase C | H2O + Inositol phosphorylceramide, ceramide-1 (18C), yeast-specific -> H+ + 1D-myo-Inositol 1-phosphate + Ceramide-1 (Sphinganine:n-C18:0) | cytoplasm | - | PAS_chr4_0866 | -
palmitoyl-CoA:malonyl-CoA C-acyltransferase | Malonyl-CoA + Palmitoyl-CoA -> CO2 + CoA + 3-Oxooctadecanoyl-CoA | cytoplasm | - | PAS_chr3_0602 | -
3-octadecanoyl-CoA reductase | H+ + NADPH + 3-Oxooctadecanoyl-CoA -> NADP + 3-Hydroxyoctadecanoyl-CoA | cytoplasm | - | PAS_chr4_0368 | -
3-Hydroxyoctadecanoyl-CoA dehydrogenase | 3-Hydroxyoctadecanoyl-CoA -> H2O + trans-Octadec-2-enoyl-CoA | cytoplasm | - | PAS_chr3_0222 | -
(2E)-octadecanoyl-CoA reductase | H+ + NADPH + trans-Octadec-2-enoyl-CoA -> NADP + Stearoyl-CoA | cytoplasm | - | PAS_chr4_0780 | -
Ceramide delta-4 desaturase (C16:0) | NADP + Ceramide-1 (Sphinganine:n-C16:0) -> H+ + NADPH + Ceramide-1 (Sphinganine:n-C16:1) | cytoplasm | - | PAS_chr3_0939 | -
Ceramidase (cer16d4) | H2O + Ceramide-1 (Sphinganine:n-C16:1) -> Hexadecanoate + sphingosine | cytoplasm | - | PAS_chr2-2_0252 | -
Ceramidase (cer16d4) | H2O + Ceramide-1 (Sphinganine:n-C16:1) -> Hexadecanoate + sphingosine | cytoplasm | - | PAS_c034_0025 | -
Ceramide delta-8 desaturase (C16:1) | NADP + Ceramide-1 (Sphinganine:n-C16:1) -> H+ + NADPH + Ceramide-1 (Sphinganine:n-C16:2) | cytoplasm | - | PAS_chr1-1_0013 | -
Ceramide-2' synthase (16C) | H+ + Oxygen + NADPH + Ceramide-1 (Sphinganine:n-C16:0) -> H2O + NADP + Ceramide-2' (Sphinganine:n-C16:0OH) | cytoplasm | - | PAS_chr3_0535 | -
Ceramide delta-4 desaturase (C16OH) | NADP + Ceramide-2' (Sphinganine:n-C16:0OH) -> H+ + NADPH + Ceramide-2' (Sphinganine:n-C16:1OH) | cytoplasm | - | PAS_chr3_0939 | -
Glucoceramide synthase (C16OH:1) | UDP-glucose + Ceramide-2' (Sphinganine:n-C16:1OH) -> H+ + UDP + Glucosylceramide (18:1;2/16:0;1) | cytoplasm | - | PAS_chr3_0357 | -
Ceramide delta-8 desaturase (C16OH:1) | NADP + Ceramide-2' (Sphinganine:n-C16:1OH) -> H+ + NADPH + Ceramide-2' (Sphinganine:n-C16:2OH) | cytoplasm | - | PAS_chr1-1_0013 | -
Glucoceramide synthase (C16OH:2) | UDP-glucose + Ceramide-2' (Sphinganine:n-C16:2OH) -> H+ + UDP + Glucosylceramide (18:2;2/16:0;1) | cytoplasm | - | PAS_chr3_0357 | -
phosphatidylinositol N-acetylglucosaminyltransferase | UDP-N-acetyl-D-glucosamine + phosphatidyl-1D-myo-inositol, yeast-specific -> H+ + UDP + N-Acetyl-D-glucosaminylphosphatidylinositol | cytoplasm | - | PAS_chr2-1_0303 | -
N-acetylglucosaminylphosphatidylinositol deacetylase | H2O + N-Acetyl-D-glucosaminylphosphatidylinositol -> Acetate + D-glucosaminylphosphatidylinositol | cytoplasm | - | PAS_chr1-1_0044 | -
phosphatidylinositol N-acetylglucosaminyltransferase | H+ + UDP + N-Acetyl-D-glucosaminylphosphatidylinositol -> UDP-N-acetyl-D-glucosamine + phosphatidyl-1D-myo-inositol, yeast-specific | cytoplasm | - | PAS_chr2-1_0303 | -
phosphatidylinositol N-acetylglucosaminyltransferase | UDP-N-acetyl-D-glucosamine + phosphatidyl-1D-myo-inositol, yeast-specific -> H+ + UDP + N-Acetyl-D-glucosaminylphosphatidylinositol | cytoplasm | - | PAS_chr1-4_0470 | -
phosphatidylinositol N-acetylglucosaminyltransferase | H+ + UDP + N-Acetyl-D-glucosaminylphosphatidylinositol -> UDP-N-acetyl-D-glucosamine + phosphatidyl-1D-myo-inositol, yeast-specific | cytoplasm | - | PAS_chr1-4_0470 | -
phosphatidylinositol phospholipase C | H2O + phosphatidyl-1D-myo-inositol, yeast-specific -> H+ + 1D-myo-Inositol 1-phosphate + 1,2-Diacylglycerol, yeast-specific | cytoplasm | - | PAS_chr4_0907 | -
1-phosphatidylinositol 3-kinase, yeast-specific | ATP + phosphatidyl-1D-myo-inositol, yeast-specific -> H+ + ADP + 1-Phosphatidyl-1D-myo-inositol 3-phosphate | cytoplasm | - | PAS_chr2-1_0557 | -
phosphatidylinositol-3-phosphate 4-kinase, yeast-specific | ATP + 1-Phosphatidyl-1D-myo-inositol 3-phosphate -> H+ + ADP + phosphatidyl-1D-myo-inositol 3,4-bisphosphate, yeast-specific | cytoplasm | - | - | -
1-phosphatidylinositol-3,5-bisphosphate 5-phosphatase, yeast-specific | H2O + phosphatidyl-1D-myo-inositol 3,4-bisphosphate, yeast-specific -> Phosphate + 1-Phosphatidyl-1D-myo-inositol 3-phosphate | cytoplasm | - | PAS_chr1-4_0617 | -
phosphatidylinositol-3-phosphate 5-kinase, yeast-specfic | ATP + 1-Phosphatidyl-1D-myo-inositol 3-phosphate -> H+ + ADP + 1-Phosphatidyl-1D-myo-inositol 3,5-bisphosphate | cytoplasm | - | PAS_chr2-2_0402 | -
1-phosphatidylinositol-3,5-bisphosphate 5-phosphatase, yeast-specific | H2O + 1-Phosphatidyl-1D-myo-inositol 3,5-bisphosphate -> Phosphate + 1-Phosphatidyl-1D-myo-inositol 3-phosphate | cytoplasm | - | PAS_chr1-4_0617 | -
inositol-1,3-bisphosphate 3-phosphatase | H2O + 1-Phosphatidyl-1D-myo-inositol 3-phosphate -> Phosphate + phosphatidyl-1D-myo-inositol, yeast-specific | cytoplasm | - | PAS_chr3_0354 | -
1-phosphatidylinositol 3-kinase, yeast-specific | ATP + phosphatidyl-1D-myo-inositol, yeast-specific -> H+ + ADP + 1-Phosphatidyl-1D-myo-inositol 3-phosphate | cytoplasm | - | PAS_chr4_0478 | -
phosphatidylinositol 4-kinase, yeast-specific | ATP + phosphatidyl-1D-myo-inositol, yeast-specific -> H+ + ADP + 1-Phosphatidyl-1D-myo-inositol 4-phosphate | cytoplasm | - | PAS_chr1-4_0380 | -
phosphatidylinositol-4-phosphate 4-phosphatase | H2O + 1-Phosphatidyl-1D-myo-inositol 4-phosphate -> Phosphate + phosphatidyl-1D-myo-inositol, yeast-specific | cytoplasm | - | PAS_chr1-4_0617 | -
phosphatidylinositol 4-kinase, yeast-specific | ATP + phosphatidyl-1D-myo-inositol, yeast-specific -> H+ + ADP + 1-Phosphatidyl-1D-myo-inositol 4-phosphate | cytoplasm | - | PAS_chr1-3_0100 | -
phosphatidylinositol-4-phosphate 5-kinase, yeast-specfic | ATP + 1-Phosphatidyl-1D-myo-inositol 4-phosphate -> H+ + ADP + 1-Phosphatidyl-D-myo-inositol 4,5-bisphosphate, yeast-specific | cytoplasm | - | PAS_chr1-1_0457 | -
1-phosphatidylinositol-4,5-bisphosphate phosphodiesterase, yeast-specific | H2O + 1-Phosphatidyl-D-myo-inositol 4,5-bisphosphate, yeast-specific -> H+ + 1,2-Diacylglycerol, yeast-specific + 1D-myo-Inositol 1,4,5-trisphosphate | cytoplasm | - | PAS_chr4_0700 | -
ATP:1D-myo-inositol-1,4,5-trisphosphate 6-phosphotransferase | ATP + 1D-myo-Inositol 1,4,5-trisphosphate -> H+ + ADP + 1D-myo-Inositol 1,4,5,6-tetrakisphosphate | cytoplasm | - | PAS_chr1-4_0293 | -
1D-myo-Inositol 1,4,5,6-tetrakisphosphate | H2O + 1D-myo-Inositol 1,4,5,6-tetrakisphosphate -> Phosphate + 1D-myo-Inositol 1,4,5-trisphosphate | cytoplasm | - | PAS_chr1-4_0617 | -
inositol-1,4,5-trisphosphate 5-phosphatase | H2O + 1D-myo-Inositol 1,4,5-trisphosphate -> Phosphate + 1D-myo-Inositol 1,4-bisphosphate | cytoplasm | - | PAS_chr2-1_0178 | -
inositol-1,4,5-trisphosphate 5-phosphatase | H2O + 1D-myo-Inositol 1,4,5-trisphosphate -> Phosphate + 1D-myo-Inositol 1,4-bisphosphate | cytoplasm | - | PAS_chr2-1_0178 | -
inositol-1,4,5-trisphosphate 5-phosphatase | H2O + 1D-myo-Inositol 1,4,5-trisphosphate -> Phosphate + 1D-myo-Inositol 1,4-bisphosphate | cytoplasm | - | PAS_chr2-1_0424 | -
inositol-1,4,5-trisphosphate 5-phosphatase | H2O + 1D-myo-Inositol 1,4,5-trisphosphate -> Phosphate + 1D-myo-Inositol 1,4-bisphosphate | cytoplasm | - | PAS_chr3_0281 | -
1-phosphatidylinositol-4,5-bisphosphate 5-phosphatase, yeast-specific | H2O + 1-Phosphatidyl-D-myo-inositol 4,5-bisphosphate, yeast-specific -> Phosphate + 1-Phosphatidyl-1D-myo-inositol 4-phosphate | cytoplasm | - | PAS_chr1-3_0235 | -
1-phosphatidylinositol-4,5-bisphosphate 5-phosphatase, yeast-specific | H2O + 1-Phosphatidyl-D-myo-inositol 4,5-bisphosphate, yeast-specific -> Phosphate + 1-Phosphatidyl-1D-myo-inositol 4-phosphate | cytoplasm | - | PAS_chr2-1_0424 | -
1-phosphatidylinositol-4,5-bisphosphate 5-phosphatase, yeast-specific | H2O + 1-Phosphatidyl-D-myo-inositol 4,5-bisphosphate, yeast-specific -> Phosphate + 1-Phosphatidyl-1D-myo-inositol 4-phosphate | cytoplasm | - | PAS_chr2-1_0178 | -
1-phosphatidylinositol-3,5-bisphosphate 5-phosphatase, yeast-specific | H2O + 1-Phosphatidyl-1D-myo-inositol 3,5-bisphosphate -> Phosphate + 1-Phosphatidyl-1D-myo-inositol 3-phosphate | cytoplasm | - | PAS_chr2-1_0178 | -
1-phosphatidylinositol-3,5-bisphosphate 5-phosphatase, yeast-specific | H2O + phosphatidyl-1D-myo-inositol 3,4-bisphosphate, yeast-specific -> Phosphate + 1-Phosphatidyl-1D-myo-inositol 3-phosphate | cytoplasm | - | PAS_chr2-1_0178 | -
ALG7 | UDP-N-acetyl-D-glucosamine + Dolichyl phosphate -> UMP + N-Acetyl-D-glucosaminyldiphosphodolichol | cytoplasm | - | PAS_chr2-1_0727 | -
ALG13-ALG14 | UDP-N-acetyl-D-glucosamine + N-Acetyl-D-glucosaminyldiphosphodolichol -> H+ + UDP + N,N'-Chitobiosyldiphosphodolichol | cytoplasm | - | PAS_chr3_0944 | -
ALG1 | GDP-D-mannose + N,N'-Chitobiosyldiphosphodolichol -> H+ + GDP + beta-D-Mannosyldiacetylchitobiosyldiphosphodolichol | cytoplasm | - | PAS_chr2-1_0759 | -
ALG2 | GDP-D-mannose + beta-D-Mannosyldiacetylchitobiosyldiphosphodolichol -> H+ + GDP + alpha-D-mannosyl-beta-D-mannosyl-diacetylchitobiosyldiphosphodolichol | cytoplasm | - | PAS_c121_0002 | -
ALG2 | GDP-D-mannose + alpha-D-mannosyl-beta-D-mannosyl-diacetylchitobiosyldiphosphodolichol -> H+ + GDP + (alpha-D-mannosyl)2-beta-D-mannosyl-diacetylchitobiosyldiphosphodolichol | cytoplasm | - | PAS_c121_0002 | -
ALG11 | GDP-D-mannose + (alpha-D-mannosyl)2-beta-D-mannosyl-diacetylchitobiosyldiphosphodolichol -> H+ + GDP + (alpha-D-mannosyl)3-beta-D-mannosyl-diacetylchitodiphosphodolichol | cytoplasm | - | PAS_chr1-4_0417 | -
ALG11 | GDP-D-mannose + (alpha-D-mannosyl)3-beta-D-mannosyl-diacetylchitodiphosphodolichol -> H+ + GDP + (alpha-D-Mannosyl)4-beta-D-mannosyl-diacetylchitobiosyldiphosphodolichol | cytoplasm | - | PAS_chr1-4_0417 | -
ALG13-ALG14 | UDP-N-acetyl-D-glucosamine + N-Acetyl-D-glucosaminyldiphosphodolichol -> H+ + UDP + N,N'-Chitobiosyldiphosphodolichol | cytoplasm | - | PAS_chr1-4_0448 | -
chitin synthase | UDP-N-acetyl-D-glucosamine -> H+ + UDP + Chitin (monomer) | cytoplasm | - | PAS_chr1-1_0393 | -
Carbohydrate composition (mmol/g) | 0.022 Trehalose + 0.205 Chitin (monomer) + 1.769 Glycogen + 3.065 1,3-beta-D-Glucan + 1.03 Mannan -> Carbohydrates | cytoplasm | - | - | -
chitin deacetylase | H2O + Chitin (monomer) -> Acetate + Chitosan | cytoplasm | - | PAS_chr1-1_0103 | -
chitinase | H2O + Chitin (monomer) -> N-Acetyl-D-glucosamine | cytoplasm | - | PAS_chr3_0107 | -
chitin synthase | UDP-N-acetyl-D-glucosamine -> H+ + UDP + Chitin (monomer) | cytoplasm | - | PAS_chr2-2_0094 | -
chitin synthase | UDP-N-acetyl-D-glucosamine -> H+ + UDP + Chitin (monomer) | cytoplasm | - | PAS_chr2-1_0065 | -
UDP-N-acetylglucosamine diphosphorylase | Diphosphate + UDP-N-acetyl-D-glucosamine -> H+ + UTP + N-Acetyl-D-glucosamine 1-phosphate | cytoplasm | - | PAS_chr3_0676 | -
phosphoacetylglucosamine mutase | N-Acetyl-D-glucosamine 1-phosphate -> N-Acetyl-D-glucosamine 6-phosphate | cytoplasm | - | PAS_chr1-1_0067 | -
phosphoacetylglucosamine mutase | N-Acetyl-D-glucosamine 6-phosphate -> N-Acetyl-D-glucosamine 1-phosphate | cytoplasm | - | PAS_chr1-1_0067 | -
UDP-N-acetylglucosamine diphosphorylase | H+ + UTP + N-Acetyl-D-glucosamine 1-phosphate -> Diphosphate + UDP-N-acetyl-D-glucosamine | cytoplasm | - | PAS_chr3_0676 | -
nucleoside-triphosphatase (UTP) | H2O + UTP -> H+ + Phosphate + UDP | cytoplasm | - | PAS_chr1-1_0063 | -
mevalonate kinase (utp) | UTP + (R)-Mevalonate -> H+ + UDP + (R)-5-Phosphomevalonate | cytoplasm | - | PAS_chr1-3_0187 | -
UTP:1-Phospho-alpha-D-galacturonate uridylyltransferase | H+ + UTP + 1-Phospho-alpha-D-galacturonate -> Diphosphate + UDP-D-galacturonate | cytoplasm | - | PAS_chr2-1_0512 | -
UTP:1-Phospho-alpha-D-galacturonate uridylyltransferase | Diphosphate + UDP-D-galacturonate -> H+ + UTP + 1-Phospho-alpha-D-galacturonate | cytoplasm | - | PAS_chr2-1_0512 | -
CTP synthase (NH3) | Ammonium + ATP + UTP -> 2 H+ + Phosphate + ADP + CTP | cytoplasm | - | PAS_chr4_0994 | -
UTP-glucose-1-phosphate uridylyltransferase | H+ + UTP + alpha-D-Glucose 1-phosphate -> Diphosphate + UDP-glucose | cytoplasm | - | PAS_chr1-3_0122 | -
Glucoceramide synthase (C16OH:2:9m) | UDP-glucose + Ceramide-2' (Sphinganine:n-C16OH:2:9-CH3) -> H+ + UDP + Glucosylceramide (19:2;2/16:0;1) | cytoplasm | - | PAS_chr3_0357 | -
Glucoceramide synthase (C18OH:2:9m) | UDP-glucose + Ceramide-2' (Sphinganine:n-C18OH:2:9-CH3) -> H+ + UDP + Glucosylceramide (19:2;2/18:0;1) | cytoplasm | - | PAS_chr3_0357 | -
UDPglucose 4-epimerase | UDP-glucose -> UDPgalactose | cytoplasm | - | AT250_GQ_6805214 | -
UDPglucose 4-epimerase | UDPgalactose -> UDP-glucose | cytoplasm | - | AT250_GQ_6805214 | -
1,6-beta-glucan synthase | UDP-glucose -> H+ + UDP + 1,6-beta-D-Glucan | cytoplasm | - | PAS_chr4_0508 | -
1,6-beta-glucan synthase | UDP-glucose -> H+ + UDP + 1,6-beta-D-Glucan | cytoplasm | - | PAS_chr3_0929 | -
1,3-beta-glucan synthase | UDP-glucose -> H+ + UDP + 1,3-beta-D-Glucan | cytoplasm | - | PAS_chr3_0306 | -
Endo-1,3-beta-glucan glucohydrase | H2O + 1,3-beta-D-Glucan -> D-Glucose | cytoplasm | - | PAS_chr1-4_0082 | -
D-Glucose 1-epimerase | D-Glucose <-> beta-D-Glucose | cytoplasm | - | - | -
beta-D-Glucose:NADP+ 1-oxoreductase | beta-D-Glucose + NADP -> H+ + NADPH + D-Glucono-1,5-lactone | cytoplasm | - | - | -
D-sorbitol reductase | H+ + D-Glucose + NADPH -> NADP + D-Sorbitol | cytoplasm | - | PAS_chr3_0744 | -
D-sorbitol dehydrogenase (D-fructose producing) | NAD+ + D-Sorbitol -> H+ + NADH + D-Fructose | cytoplasm | - | PAS_chr1-1_0490 | -
hexokinase (D-fructose:ATP) | ATP + D-Fructose -> H+ + ADP + D-Fructose 6-phosphate | cytoplasm | - | PAS_chr3_1192 | -
Glucose-6-phosphate isomerase | D-Fructose 6-phosphate -> beta-D-glucose 6-phosphate | cytoplasm | - | PAS_chr3_0456 | -
Glucose-6-phosphate isomerase | beta-D-glucose 6-phosphate -> alpha-D-Glucose 6-phosphate | cytoplasm | - | PAS_chr3_0456 | -
Glucose-6-phosphate isomerase | alpha-D-Glucose 6-phosphate -> beta-D-glucose 6-phosphate | cytoplasm | - | PAS_chr3_0456 | -
Glucose-6-phosphate isomerase | beta-D-glucose 6-phosphate -> alpha-D-Glucose 6-phosphate | cytoplasm | - | PAS_chr1-4_0042 | -
Glucose-6-phosphate isomerase | alpha-D-Glucose 6-phosphate -> beta-D-glucose 6-phosphate | cytoplasm | - | PAS_chr1-4_0042 | -
Glucose-6-phosphate isomerase | beta-D-glucose 6-phosphate -> D-Fructose 6-phosphate | cytoplasm | - | PAS_chr3_0456 | -
sorbitol-6-phosphate dehydrogenase | H+ + NADH + D-Fructose 6-phosphate -> NAD+ + D-Sorbitol 6-phosphate | cytoplasm | - | PAS_chr1-1_0490 | -
sorbitol-6-phosphate dehydrogenase | NAD+ + D-Sorbitol 6-phosphate -> H+ + NADH + D-Fructose 6-phosphate | cytoplasm | - | PAS_chr1-1_0490 | -
glutamine-fructose-6-phosphate transaminase | L-Glutamine + D-Fructose 6-phosphate -> L-Glutamate + D-Glucosamine 6-phosphate | cytoplasm | - | PAS_chr2-1_0626 | -
glucosamine-6-phosphate deaminase | H2O + D-Glucosamine 6-phosphate -> Ammonium + D-Fructose 6-phosphate | cytoplasm | - | PAS_chr2-1_0626 | -
mannose-6-phosphate isomerase | D-Fructose 6-phosphate -> D-Mannose 6-phosphate | cytoplasm | - | PAS_chr3_1115 | -
mannose 6-phosphate reductase | H+ + NADPH + D-Mannose 6-phosphate -> NADP + D-Mannitol 1-phosphate | cytoplasm | - | - | -
mannose-1-phosphate phosphatase | H2O + D-Mannitol 1-phosphate -> Phosphate + D-Mannitol | cytoplasm | - | - | -
mannitol dehydrogenase | NAD+ + D-Mannitol -> H+ + NADH + D-Mannose | cytoplasm | - | - | -
hexokinase (D-mannose:ATP) | ATP + D-Mannose -> H+ + ADP + D-Mannose 6-phosphate | cytoplasm | - | PAS_chr3_1192 | -
mannose-6-phosphate isomerase | D-Mannose 6-phosphate -> D-Fructose 6-phosphate | cytoplasm | - | PAS_chr3_1115 | -
phosphofructokinase | ATP + D-Fructose 6-phosphate -> H+ + ADP + D-Fructose 1,6-bisphosphate | cytoplasm | - | PAS_chr1-4_0047 and PAS_chr2-1_0402 | -
fructose-bisphosphatase | H2O + D-Fructose 1,6-bisphosphate -> Phosphate + D-Fructose 6-phosphate | cytoplasm | - | PAS_chr3_0868 | -
6-phosphofructo-2-kinase | ATP + D-Fructose 6-phosphate -> H+ + ADP + beta-D-Fructose 2,6-bisphosphate | cytoplasm | - | PAS_chr2-1_0870 | -
Fructose-2,6-bisphosphate 2-phosphatase | H2O + beta-D-Fructose 2,6-bisphosphate -> Phosphate + D-Fructose 6-phosphate | cytoplasm | - | PAS_chr2-1_0110 | -
6-phosphofructo-2-kinase | ATP + D-Fructose 6-phosphate -> H+ + ADP + beta-D-Fructose 2,6-bisphosphate | cytoplasm | - | PAS_chr2-2_0060 | -
Fructose-2,6-bisphosphate 2-phosphatase | H2O + beta-D-Fructose 2,6-bisphosphate -> Phosphate + D-Fructose 6-phosphate | cytoplasm | - | PAS_chr2-1_0870 | -
6-phosphofructo-2-kinase | ATP + D-Fructose 6-phosphate -> H+ + ADP + beta-D-Fructose 2,6-bisphosphate | cytoplasm | - | PAS_chr4_0266 | -
6-phosphofructo-2-kinase | ATP + D-Fructose 6-phosphate -> H+ + ADP + beta-D-Fructose 2,6-bisphosphate | cytoplasm | - | PAS_FragB_0064 | -
glucose-6-phosphate isomerase | D-Fructose 6-phosphate -> alpha-D-Glucose 6-phosphate | cytoplasm | - | PAS_chr3_0456 | -
1D-myo-inositol-3-phosphate lyase (isomerizing) | alpha-D-Glucose 6-phosphate -> 1D-myo-Inositol 3-phosphate | cytoplasm | - | PAS_chr2-2_0113 | -
myo-inositol 3-phosphatase | H2O + 1D-myo-Inositol 3-phosphate -> Phosphate + myo-Inositol | cytoplasm | - | PAS_chr4_0730 | -
glucose 6-phosphate dehydrogenase | NADP + alpha-D-Glucose 6-phosphate -> H+ + NADPH + 6-phospho-D-glucono-1,5-lactone | cytoplasm | - | PAS_chr2-1_0308 | -
6-phosphogluconolactonase | H2O + 6-phospho-D-glucono-1,5-lactone -> H+ + 6-Phospho-D-gluconate | cytoplasm | - | PAS_chr1-1_0277 | -
phosphogluconate dehydrogenase | NADP + 6-Phospho-D-gluconate -> CO2 + NADPH + D-Ribulose 5-phosphate | cytoplasm | - | PAS_chr3_0277 | -
3,4-Dihydroxy-2-butanone-4-phosphate synthase | D-Ribulose 5-phosphate -> H+ + Formate + 3,4-dihydroxy-2-butanone 4-phosphate | cytoplasm | - | PAS_chr3_0167 | -
riboflavin synthase | 4-(1-D-Ribitylamino)-5-aminouracil + 3,4-dihydroxy-2-butanone 4-phosphate -> 2 H2O + Phosphate + 6,7-Dimethyl-8-(1-D-ribityl)lumazine | cytoplasm | - | PAS_chr4_0081 | -
riboflavin synthase | 2 6,7-Dimethyl-8-(1-D-ribityl)lumazine -> 4-(1-D-Ribitylamino)-5-aminouracil + Riboflavin | cytoplasm | - | PAS_chr4_0081 | -
riboflavin synthase | 4-(1-D-Ribitylamino)-5-aminouracil + 3,4-dihydroxy-2-butanone 4-phosphate -> 2 H2O + Phosphate + 6,7-Dimethyl-8-(1-D-ribityl)lumazine | cytoplasm | - | PAS_chr3_1037 | -
riboflavin kinase | Riboflavin + ATP -> H+ + ADP + FMN | cytoplasm | - | PAS_chr4_0996 | -
NAD(P)H-flavin oxidoreductase | H+ + NADPH + FMN -> NADP + Reduced FMN | cytoplasm | - | PAS_chr3_0377 | -
NAD(P)H-flavin oxidoreductase | H+ + NADPH + FMN -> NADP + Reduced FMN | cytoplasm | - | PAS_chr1-4_0139 | -
FMN adenylyltransferase | H+ + ATP + FMN -> Diphosphate + FAD | cytoplasm | - | PAS_chr1-3_0240 | -
ribulose 5-phosphate 3-epimerase | D-Ribulose 5-phosphate -> D-Xylulose 5-phosphate | cytoplasm | - | AT250_GQ_6803479 | -
ribulose 5-phosphate 3-epimerase | D-Xylulose 5-phosphate -> D-Ribulose 5-phosphate | cytoplasm | - | AT250_GQ_6803479 | -
ribulose 5-phosphate 3-epimerase | D-Ribulose 5-phosphate -> D-Xylulose 5-phosphate | cytoplasm | - | AT250_GQ_6804502 | -
ribulose 5-phosphate 3-epimerase | D-Xylulose 5-phosphate -> D-Ribulose 5-phosphate | cytoplasm | - | AT250_GQ_6804502 | -
ribose-5-phosphate isomerase | D-Ribulose 5-phosphate -> alpha-D-Ribose 5-phosphate | cytoplasm | - | PAS_chr4_0212 | -
phosphoribosylpyrophosphate synthetase | ATP + alpha-D-Ribose 5-phosphate -> H+ + AMP + 5-Phospho-alpha-D-ribose 1-diphosphate | cytoplasm | - | PAS_chr3_0062 | -
nicotinate-nucleotide diphosphorylase (carboxylating) | 2 H+ + 5-Phospho-alpha-D-ribose 1-diphosphate + Quinolinate -> Diphosphate + CO2 + Nicotinate D-ribonucleotide | cytoplasm | - | PAS_chr3_0915 | -
phosphoribosylpyrophosphate synthetase | H+ + AMP + 5-Phospho-alpha-D-ribose 1-diphosphate -> ATP + alpha-D-Ribose 5-phosphate | cytoplasm | - | PAS_chr2-2_0174 | -
phosphoribosylpyrophosphate synthetase | ATP + alpha-D-Ribose 5-phosphate -> H+ + AMP + 5-Phospho-alpha-D-ribose 1-diphosphate | cytoplasm | - | PAS_chr1-1_0436 | -
phosphoribosylpyrophosphate synthetase | H+ + AMP + 5-Phospho-alpha-D-ribose 1-diphosphate -> ATP + alpha-D-Ribose 5-phosphate | cytoplasm | - | PAS_chr3_0062 | -
phosphoribosylpyrophosphate synthetase | ATP + alpha-D-Ribose 5-phosphate -> H+ + AMP + 5-Phospho-alpha-D-ribose 1-diphosphate | cytoplasm | - | PAS_chr1-1_0006 | -
phosphoribosylpyrophosphate synthetase | H+ + AMP + 5-Phospho-alpha-D-ribose 1-diphosphate -> ATP + alpha-D-Ribose 5-phosphate | cytoplasm | - | PAS_chr1-1_0436 | -
ribose-5-phosphate isomerase | alpha-D-Ribose 5-phosphate -> D-Ribulose 5-phosphate | cytoplasm | - | PAS_chr4_0212 | -
ribose-5-phosphate isomerase | D-Ribulose 5-phosphate -> alpha-D-Ribose 5-phosphate | cytoplasm | - | PAS_chr4_0213 | -
ribose-5-phosphate isomerase | alpha-D-Ribose 5-phosphate -> D-Ribulose 5-phosphate | cytoplasm | - | PAS_chr4_0213 | -
transketolase | alpha-D-Ribose 5-phosphate + D-Xylulose 5-phosphate -> Glyceraldehyde 3-phosphate + Sedoheptulose 7-phosphate | cytoplasm | - | PAS_chr1-4_0150 | -
transketolase | Glyceraldehyde 3-phosphate + Sedoheptulose 7-phosphate -> alpha-D-Ribose 5-phosphate + D-Xylulose 5-phosphate | cytoplasm | - | PAS_chr3_0834 | -
transketolase | alpha-D-Ribose 5-phosphate + D-Xylulose 5-phosphate -> Glyceraldehyde 3-phosphate + Sedoheptulose 7-phosphate | cytoplasm | - | PAS_chr3_0834 | -
transketolase | Glyceraldehyde 3-phosphate + Sedoheptulose 7-phosphate -> alpha-D-Ribose 5-phosphate + D-Xylulose 5-phosphate | cytoplasm | - | PAS_chr3_0832 | -
transketolase | alpha-D-Ribose 5-phosphate + D-Xylulose 5-phosphate -> Glyceraldehyde 3-phosphate + Sedoheptulose 7-phosphate | cytoplasm | - | PAS_chr3_0832 | -
transketolase | D-Fructose 6-phosphate + Glyceraldehyde 3-phosphate -> D-Xylulose 5-phosphate + D-Erythrose 4-phosphate | cytoplasm | - | PAS_chr1-4_0150 | -
transketolase | D-Xylulose 5-phosphate + D-Erythrose 4-phosphate -> D-Fructose 6-phosphate + Glyceraldehyde 3-phosphate | cytoplasm | - | PAS_chr1-4_0150 | -
transketolase | D-Fructose 6-phosphate + Glyceraldehyde 3-phosphate -> D-Xylulose 5-phosphate + D-Erythrose 4-phosphate | cytoplasm | - | PAS_chr3_0834 | -
transketolase | D-Xylulose 5-phosphate + D-Erythrose 4-phosphate -> D-Fructose 6-phosphate + Glyceraldehyde 3-phosphate | cytoplasm | - | PAS_chr3_0834 | -
transketolase | D-Fructose 6-phosphate + Glyceraldehyde 3-phosphate -> D-Xylulose 5-phosphate + D-Erythrose 4-phosphate | cytoplasm | - | PAS_chr3_0832 | -
transketolase | D-Xylulose 5-phosphate + D-Erythrose 4-phosphate -> D-Fructose 6-phosphate + Glyceraldehyde 3-phosphate | cytoplasm | - | PAS_chr3_0832 | -
triose-phosphate isomerase | Glyceraldehyde 3-phosphate -> Dihydroxyacetone phosphate | cytoplasm | - | PAS_chr3_0951 | -
glycerol 3-phosphate acyltransferase (glycerone phosphate), yeast-specific | Dihydroxyacetone phosphate + Average acyl-CoA -> CoA + 1-Acyl-glycerone 3-phosphate, yeast-specific | cytoplasm | - | PAS_chr1-3_0081 | -
acyldihydroxyacetonephosphate reductase, yeast-specific | H+ + NADPH + 1-Acyl-glycerone 3-phosphate, yeast-specific -> NADP + 1-Acyl-sn-glycerol 3-phosphate | cytoplasm | - | PAS_chr2-2_0063 | -
glycerol 3-phosphate acyltransferase (glycerone phosphate), yeast-specific | Dihydroxyacetone phosphate + Average acyl-CoA -> CoA + 1-Acyl-glycerone 3-phosphate, yeast-specific | cytoplasm | - | PAS_chr3_0073 | -
triose-phosphate isomerase | Dihydroxyacetone phosphate -> Glyceraldehyde 3-phosphate | cytoplasm | - | PAS_chr3_0951 | -
phosphofructokinase (s7p) | ATP + Sedoheptulose 7-phosphate -> H+ + ADP + Sedoheptulose 1,7-bisphosphate | cytoplasm | - | PAS_chr1-4_0047 and PAS_chr2-1_0402 | -
phosphoribosylpyrophosphate synthetase | H+ + AMP + 5-Phospho-alpha-D-ribose 1-diphosphate -> ATP + alpha-D-Ribose 5-phosphate | cytoplasm | - | PAS_chr1-1_0006 | -
uracil phosphoribosyltransferase | 5-Phospho-alpha-D-ribose 1-diphosphate + Uracil -> Diphosphate + UMP | cytoplasm | - | PAS_chr1-1_0262 | -
6-phosphogluconolactonase | H2O + 6-phospho-D-glucono-1,5-lactone -> H+ + 6-Phospho-D-gluconate | cytoplasm | - | PAS_chr3_1126 | -
glucose-6-phosphate isomerase | alpha-D-Glucose 6-phosphate -> D-Fructose 6-phosphate | cytoplasm | - | PAS_chr3_0456 | -
phosphoglucomutase | alpha-D-Glucose 6-phosphate -> alpha-D-Glucose 1-phosphate | cytoplasm | - | PAS_chr1-4_0264 | -
phosphoglucomutase | alpha-D-Glucose 1-phosphate -> alpha-D-Glucose 6-phosphate | cytoplasm | - | PAS_chr1-4_0264 | -
phosphoglucomutase | alpha-D-Glucose 6-phosphate -> alpha-D-Glucose 1-phosphate | cytoplasm | - | PAS_chr2-1_0771 | -
phosphoglucomutase | alpha-D-Glucose 1-phosphate -> alpha-D-Glucose 6-phosphate | cytoplasm | - | PAS_chr2-1_0771 | -
alpha,alpha-trehalose-phosphate synthase (UDP-forming) | UDP-glucose + alpha-D-Glucose 6-phosphate -> H+ + UDP + alpha,alpha'-Trehalose 6-phosphate | cytoplasm | - | PAS_c131_0017 and PAS_chr1-3_0054 and PAS_chr2-1_0739 | -
trehalose-phosphatase | H2O + alpha,alpha'-Trehalose 6-phosphate -> Phosphate + Trehalose | cytoplasm | - | PAS_c131_0017 and PAS_chr1-3_0054 and PAS_chr2-1_0739 | -
alpha,alpha-trehalase | H2O + Trehalose -> 2 D-Glucose | cytoplasm | - | PAS_chr4_0816 | -
Glucokinase | D-Glucose + ATP -> H+ + ADP + beta-D-glucose 6-phosphate | cytoplasm | - | PAS_chr4_0624 | -
hexokinase (D-glucose:ATP) | D-Glucose + ATP -> H+ + ADP + alpha-D-Glucose 6-phosphate | cytoplasm | - | PAS_chr3_1192 | -
hexokinase (D-glucose:ATP) | D-Glucose + ATP -> H+ + ADP + alpha-D-Glucose 6-phosphate | cytoplasm | - | PAS_chr4_0624 | -
hexokinase (D-glucose:ATP) | D-Glucose + ATP -> H+ + ADP + alpha-D-Glucose 6-phosphate | cytoplasm | - | PAS_chr1-4_0447 | -
hexokinase (D-glucose:ATP) | D-Glucose + ATP -> H+ + ADP + alpha-D-Glucose 6-phosphate | cytoplasm | - | PAS_chr1-4_0561 | -
phosphomannomutase | D-Mannose 6-phosphate -> D-Mannose 1-phosphate | cytoplasm | - | PAS_chr2-2_0053 | -
mannose-1-phosphate guanylyltransferase (GDP) | H+ + GDP + D-Mannose 1-phosphate -> Phosphate + GDP-D-mannose | cytoplasm | - | PAS_chr2-1_0093 | -
mannose-1-phosphate guanylyltransferase (GDP) | Phosphate + GDP-D-mannose -> H+ + GDP + D-Mannose 1-phosphate | cytoplasm | - | PAS_chr2-1_0093 | -
mannose-1-phosphate guanylyltransferase (GDP) | H+ + GDP + D-Mannose 1-phosphate -> Phosphate + GDP-D-mannose | cytoplasm | - | PAS_chr3_0870 | -
mannose-1-phosphate guanylyltransferase (GDP) | Phosphate + GDP-D-mannose -> H+ + GDP + D-Mannose 1-phosphate | cytoplasm | - | PAS_chr3_0870 | -
mannose-1-phosphate guanylyltransferase | H+ + GTP + D-Mannose 1-phosphate -> Diphosphate + GDP-D-mannose | cytoplasm | - | PAS_chr2-1_0093 | -
mannose-1-phosphate guanylyltransferase | H+ + GTP + D-Mannose 1-phosphate -> Diphosphate + GDP-D-mannose | cytoplasm | - | PAS_chr3_0870 | -
phosphomannomutase | D-Mannose 1-phosphate -> D-Mannose 6-phosphate | cytoplasm | - | PAS_chr2-2_0053 | -
hexokinase (D-mannose:ATP) | ATP + D-Mannose -> H+ + ADP + D-Mannose 6-phosphate | cytoplasm | - | PAS_chr4_0624 | -
hexokinase (D-mannose:ATP) | ATP + D-Mannose -> H+ + ADP + D-Mannose 6-phosphate | cytoplasm | - | PAS_chr1-4_0447 | -
hexokinase (D-mannose:ATP) | ATP + D-Mannose -> H+ + ADP + D-Mannose 6-phosphate | cytoplasm | - | PAS_chr1-4_0561 | -
hexokinase (D-fructose:ATP) | ATP + D-Fructose -> H+ + ADP + D-Fructose 6-phosphate | cytoplasm | - | PAS_chr4_0624 | -
hexokinase (D-fructose:ATP) | ATP + D-Fructose -> H+ + ADP + D-Fructose 6-phosphate | cytoplasm | - | PAS_chr1-4_0447 | -
hexokinase (D-fructose:ATP) | ATP + D-Fructose -> H+ + ADP + D-Fructose 6-phosphate | cytoplasm | - | PAS_chr1-4_0561 | -
D-Glucitol:NAD+ 2-oxidoreductase | ATP + D-Sorbitol -> H+ + ADP + D-Sorbitol 6-phosphate | cytoplasm | - | PAS_chr3_1192 | -
D-Glucitol:NAD+ 2-oxidoreductase | ATP + D-Sorbitol -> H+ + ADP + D-Sorbitol 6-phosphate | cytoplasm | - | PAS_chr4_0624 | -
D-Glucitol:NAD+ 2-oxidoreductase | ATP + D-Sorbitol -> H+ + ADP + D-Sorbitol 6-phosphate | cytoplasm | - | PAS_chr1-4_0447 | -
D-Glucitol:NAD+ 2-oxidoreductase | ATP + D-Sorbitol -> H+ + ADP + D-Sorbitol 6-phosphate | cytoplasm | - | PAS_chr1-4_0561 | -
Endo-1,3-beta-glucan glucohydrase | H2O + 1,3-beta-D-Glucan -> D-Glucose | cytoplasm | - | PAS_chr2-1_0454 | -
Endo-1,3-beta-glucan glucohydrase | H2O + 1,3-beta-D-Glucan -> D-Glucose | cytoplasm | - | PAS_chr4_0692 | -
Endo-1,3-beta-glucan glucohydrase | H2O + 1,3-beta-D-Glucan -> D-Glucose | cytoplasm | - | PAS_chr1-4_0426 | -
1,3-beta-glucan synthase | UDP-glucose -> H+ + UDP + 1,3-beta-D-Glucan | cytoplasm | - | PAS_chr1-3_0225 and PAS_chr3_0602 | -
1,3-beta-glucan synthase | UDP-glucose -> H+ + UDP + 1,3-beta-D-Glucan | cytoplasm | - | PAS_chr2-1_0263 and PAS_chr3_0602 | -
1,3-beta-glucan synthase | UDP-glucose -> H+ + UDP + 1,3-beta-D-Glucan | cytoplasm | - | PAS_chr2-1_0661 and PAS_chr3_0602 | -
1,3-beta-glucan synthase | UDP-glucose -> H+ + UDP + 1,3-beta-D-Glucan | cytoplasm | - | PAS_chr1-3_0226 | -
1,3-beta-glucan synthase | UDP-glucose -> H+ + UDP + 1,3-beta-D-Glucan | cytoplasm | - | PAS_chr3_0184 | -
UTP-glucose-1-phosphate uridylyltransferase | Diphosphate + UDP-glucose -> H+ + UTP + alpha-D-Glucose 1-phosphate | cytoplasm | - | PAS_chr1-3_0122 | -
nucleoside-diphosphate kinase (ATP:UDP) | ADP + UTP -> ATP + UDP | cytoplasm | - | PAS_chr2-2_0059 | -
UTP diphosphohydrolase | 2 H2O + UTP -> 2 H+ + 2 Phosphate + UMP | cytoplasm | - | PAS_chr1-1_0063 | -
UTP diphosphohydrolase | 2 H2O + UTP -> 2 H+ + 2 Phosphate + UMP | cytoplasm | - | PAS_chr3_1255 | -
glycogen synthase (UDPGlc) | UDP-glucose -> H+ + UDP + Glycogen | cytoplasm | - | PAS_chr4_0847 | -
glucan 1,4-alpha-glucosidase | H2O + Glycogen -> D-Glucose | cytoplasm | - | PAS_chr4_0579 | -
glucan 1,4-alpha-glucosidase | H2O + Glycogen -> D-Glucose | cytoplasm | - | PAS_chr2-2_0437 | -
glycogen phosphorylase | Phosphate + Glycogen -> alpha-D-Glucose 1-phosphate | cytoplasm | - | PAS_chr2-1_0173 | -
glycogen synthase (UDPGlc) | UDP-glucose -> H+ + UDP + Glycogen | cytoplasm | - | PAS_chr3_0781 | -
UDP-glucose:ergosterol glucosyltransferase | UDP-glucose + Ergosterol -> H+ + UDP + ergosterol 3-beta-D-glucoside | cytoplasm | - | PAS_chr4_0167 | -
CDP-Diacylglycerol synthetase, yeast-specific | Diphosphate + CDP-diacylglycerol -> H+ + CTP + Phosphatidate, yeast-specific | cytoplasm | - | PAS_chr2-2_0044 | -
phosphatidylserine synthase, yeast-specific | L-Serine + CDP-diacylglycerol -> H+ + CMP + phosphatidylserine, yeast-specific | cytoplasm | - | PAS_chr1-1_0420 | -
Phosphatidylethanolamine ethanolaminephosphohydrolase | H2O + phosphatidylethanolamine, yeast-specific -> H+ + Ethanolamine phosphate + 1,2-Diacylglycerol, yeast-specific | cytoplasm | - | PAS_chr4_0700 | -
Ethanolaminephosphotransferase, yeast-specific | H+ + CMP + phosphatidylethanolamine, yeast-specific -> 1,2-Diacylglycerol, yeast-specific + CDP-ethanolamine | cytoplasm | - | PAS_chr2-2_0357 | -
phosphatidylethanolamine N-methyltransferase, yeast-specific | S-Adenosyl-L-methionine + phosphatidylethanolamine, yeast-specific -> H+ + S-Adenosyl-L-homocysteine + Phosphatidyl-N-methylethanolamine, yeast-specific | cytoplasm | - | PAS_chr1-4_0093 | -
methylene-fatty-acyl-phospholipid synthase, yeast-specific | S-Adenosyl-L-methionine + Phosphatidyl-N-methylethanolamine, yeast-specific -> H+ + S-Adenosyl-L-homocysteine + Phosphatidyl-N-dimethylethanolamine | cytoplasm | - | PAS_chr3_0859 | -
Phosphatidyl-N-methylethanolamine N-methyltransferase, yeast-specific | S-Adenosyl-L-methionine + Phosphatidyl-N-dimethylethanolamine -> H+ + S-Adenosyl-L-homocysteine + Phosphatidylcholine, yeast-specific | cytoplasm | - | PAS_chr3_0859 | -
phospholipase D, yeast-specific | H2O + Phosphatidylcholine, yeast-specific -> H+ + Choline + Phosphatidate, yeast-specific | cytoplasm | - | PAS_chr3_0646 | -
Phosphatidyl-N-methylethanolamine N-methyltransferase, yeast-specific | S-Adenosyl-L-methionine + Phosphatidyl-N-dimethylethanolamine -> H+ + S-Adenosyl-L-homocysteine + Phosphatidylcholine, yeast-specific | cytoplasm | - | PAS_chr1-4_0093 | -
methylene-fatty-acyl-phospholipid synthase, yeast-specific | S-Adenosyl-L-methionine + Phosphatidyl-N-methylethanolamine, yeast-specific -> H+ + S-Adenosyl-L-homocysteine + Phosphatidyl-N-dimethylethanolamine | cytoplasm | - | PAS_chr1-4_0093 | -
glutamyl-tRNA(Gln) amidotransferase | H2O + L-Glutamine + ATP + L-Glutamyl-tRNA(Gln) -> H+ + Phosphate + L-Glutamate + ADP + L-Glutaminyl-tRNA(Gln) | cytoplasm | - | PAS_chr2-1_0400 | -
r_PAS_FragB_0064_peptide_translation | 1430 H2O + 715 ATP + 715 GTP + 12 L-Tyrosyl-tRNA(Tyr) + 27 L-Alanyl-tRNA(Ala) + 20 L-Arginyl-tRNA(Arg) + 17 L-Asparaginyl-tRNA(Asn) + 4 L-Cysteinyl-tRNA(Cys) + 15 L-Glutaminyl-tRNA(Gln) + 12 Glycyl-tRNA(Gly) + 6 L-Histidyl-tRNA(His) + 17 L-Isoleucyl-tRNA(Ile) + 33 L-Leucyl-tRNA(Leu) + 16 L-Lysine-tRNA (Lys) + 7 L-Methionyl-tRNA (Met) + 20 L-Phenylalanyl-tRNA(Phe) + 14 L-Prolyl-tRNA(Pro) + 37 L-Seryl-tRNA(Ser) + 34 L-Threonyl-tRNA(Thr) + L-Tryptophanyl-tRNA(Trp) + 24 L-Valyl-tRNA(Val) + 18 L-Aspartyl-tRNA(Asp) + 23 L-Glutamyl-tRNA(Glu) -> 1430 H+ + 1430 Phosphate + 715 ADP + 715 GDP + 12 tRNA(Tyr) + 27 tRNA(Ala) + 20 tRNA(Arg) + 17 tRNA(Asn) + 4 tRNA(Cys) + 15 tRNA(Gln) + 12 tRNA(Gly) + 6 tRNA(His) + 17 tRNA(Ile) + 33 tRNA(Leu) + 16 tRNA(Lys) + 7 tRNA(Met) + 20 tRNA(Phe) + 14 tRNA(Pro) + 37 tRNA(Ser) + 34 tRNA(Thr) + tRNA(Trp) + 24 tRNA(Val) + 18 tRNA(Asp) + 23 tRNA (Glu) + PAS_FragB_0064_peptide | cytoplasm | - | - | -
PAS_FragB_0064 folding into c | PAS_FragB_0064_peptide -> PAS_FragB_0064_folding | cytoplasm | - | - | -
PFK26_no_4_fwd_complex_formation | PAS_FragB_0064_folding -> PFK26_no_4_fwd_complex | cytoplasm | - | - | -
PAS_FragB_0064 Misfolding | PAS_FragB_0064_folding -> PAS_FragB_0064_misfolding | cytoplasm | - | - | -
PAS_FragB_0064 Misfolding | PAS_FragB_0064_misfolding -> PAS_FragB_0064_subunit | cytoplasm | - | - | -
r_PAS_FragB_0064_subunit_degradation | 462 H2O + 462 ATP + PAS_FragB_0064_subunit -> 462 H+ + 462 Phosphate + 15 L-Glutamine + 23 L-Glutamate + 462 ADP + 7 L-Methionine + 37 L-Serine + 27 L-Alanine + 18 L-Aspartate + 12 Glycine + 17 L-Asparagine + 20 L-Arginine + L-Tryptophan + 20 L-Phenylalanine + 16 L-Lysine + 12 L-Tyrosine + 34 L-Threonine + 4 L-Cysteine + 33 L-Leucine + 6 L-Histidine + 24 L-Valine + 14 L-Proline + 17 L-Isoleucine | cytoplasm | - | - | -
Asp-tRNA(Asn):L-glutamine amido-ligase (ADP-forming) | H2O + L-Glutamine + ATP + L-Aspartyl-tRNA(Asn) -> Phosphate + L-Glutamate + ADP + L-Asparaginyl-tRNA(Asn) | cytoplasm | - | PAS_chr2-1_0400 | -
r_PAS_FragD_0026_peptide_translation | 3326 H2O + 1663 ATP + 1663 GTP + 15 L-Tyrosyl-tRNA(Tyr) + 71 L-Alanyl-tRNA(Ala) + 48 L-Arginyl-tRNA(Arg) + 36 L-Asparaginyl-tRNA(Asn) + 5 L-Cysteinyl-tRNA(Cys) + 26 L-Glutaminyl-tRNA(Gln) + 61 Glycyl-tRNA(Gly) + 9 L-Histidyl-tRNA(His) + 60 L-Isoleucyl-tRNA(Ile) + 72 L-Leucyl-tRNA(Leu) + 50 L-Lysine-tRNA (Lys) + 22 L-Methionyl-tRNA (Met) + 32 L-Phenylalanyl-tRNA(Phe) + 41 L-Prolyl-tRNA(Pro) + 53 L-Seryl-tRNA(Ser) + 37 L-Threonyl-tRNA(Thr) + L-Tryptophanyl-tRNA(Trp) + 56 L-Valyl-tRNA(Val) + 71 L-Aspartyl-tRNA(Asp) + 65 L-Glutamyl-tRNA(Glu) -> 3326 H+ + 3326 Phosphate + 1663 ADP + 1663 GDP + 15 tRNA(Tyr) + 71 tRNA(Ala) + 48 tRNA(Arg) + 36 tRNA(Asn) + 5 tRNA(Cys) + 26 tRNA(Gln) + 61 tRNA(Gly) + 9 tRNA(His) + 60 tRNA(Ile) + 72 tRNA(Leu) + 50 tRNA(Lys) + 22 tRNA(Met) + 32 tRNA(Phe) + 41 tRNA(Pro) + 53 tRNA(Ser) + 37 tRNA(Thr) + tRNA(Trp) + 56 tRNA(Val) + 71 tRNA(Asp) + 65 tRNA (Glu) + PAS_FragD_0026_peptide | cytoplasm | - | - | -